Beta-alanine metabolism in Escherichia coli KTE174
Subsystem of AGORA2 Escherichia coli KTE174, a genome-scale metabolic model of Escherichia coli KTE174, version 2.01. It holds 8 reactions and 17 genes.

- 4-Aminobutanal + H2O + NAD+ -> 4-Aminobutanoate + 2 H+ + NADH in the cytosol. Aminobutyraldehyde Dehydrogenase (EC 1.2.1.-, 1.2.1.19, 1.2.1.3), encoded by (WP_000115964.1 or WP_000183973.1 or WP_001075697.1 or WP_000153502.1) or (WP_000799949.1 or WP_001289179.1 or WKQ_RS04840) or WKQ_RS15350.
- 4-Aminobutanal + H2O + NADP+ <-> 4-Aminobutanoate + 2 H+ + NADPH in the cytosol. 4-Aminobutyraldehyde:nad[c]+ oxidoreductase (EC 1.2.1.3), encoded by WP_001075697.1 or WP_000153502.1 or WP_000115964.1 or WP_000183973.1.
- L-aspartate + H+ -> beta-alanine + CO2 in the cytosol. Aspartate 1-Decarboxylase (EC 4.1.1.11, 4.1.1.15), encoded by 1169400.3.233.peg.
- Anserine + H2O <-> 3-Methylhistidine + beta-alanine in the cytosol. beta-Alanyl-N(pai)-methyl-L-histidine hydrolase, encoded by WP_000444545.1.
- beta-Alanopine + H2O + NAD+ <-> beta-alanine + H+ + NADH + Pyruvate in the cytosol. N-(D-1-carboxyethyl)-beta-alanine:NAD+ oxidoreductase(beta-alanine-forming), encoded by WP_000624375.1 or WKQ_RS22190.
- H2O + N-Acetyl-beta-alanine <-> Acetate + beta-alanine in the cytosol. N-Acetyl-beta-alanine amidohydrolase, encoded by WP_001298321.1 or WKQ_RS19320 or WP_000271154.1.
- beta-Alanyl-CoA <-> H+ + Ammonium + acryloyl-CoA(4-) in the cytosol. beta-Alanyl-CoA cmmonia-lyase, encoded by WKQ_RS02055 or WP_001230079.1.
- beta-Aminopropion aldehyde + H2O + NAD+ -> beta-alanine + 2 H+ + NADH in the cytosol. Beta-Aminopropion Aldehyde:NAD+ Oxidoreductase, encoded by (WP_000153502.1 or WP_001075697.1 or WP_000115964.1 or WP_000183973.1) or WKQ_RS15350.

Genes: WP_000115964.1, WP_000183973.1, WP_001075697.1, WP_000153502.1, WP_000799949.1, WP_001289179.1, WKQ_RS04840, WKQ_RS15350, 1169400.3.233.peg, WKQ_RS02055, WP_001230079.1, WP_000444545.1, WP_000624375.1, WKQ_RS22190, WP_001298321.1, WKQ_RS19320, WP_000271154.1